Phosphotransferase system (PTS) - Amycolatopsis sp. EV170708-02-1
KEGG pathway amye02060
Organism: Amycolatopsis sp. EV170708-02-1 (Prokaryotes > Bacteria > Actinomycetota > Amycolatopsis)
The steps and any description are KEGG's general ones. This genome's genes are matched to them by orthology.
Class: Environmental Information Processing > Membrane transport

[Interactions and regulation (reference wiring, genes placed by orthology)]
- ptsP activates MJQ72_03175 [ptsH]/MJQ72_20380 [ptsH] by phosphorylation.
- MJQ72_03175 [ptsH]/MJQ72_20380 [ptsH] activates MJQ72_03155 [crr], MJQ72_03170 [nagE] and MJQ72_20360 [cmtB]/MJQ72_20350 [mtlA] by phosphorylation.
- MJQ72_03155 [crr] is linked to D-Glucose 6-phosphate (relation type not given).
- MJQ72_03170 [nagE] is linked to N-Acetyl-D-glucosamine 6-phosphate (relation type not given).
- MJQ72_03155 [crr] is linked to Maltose 6'-phosphate/D-Glucose 6-phosphate (relation type not given).
- MJQ72_03155 [crr] is linked to Arbutin 6-phosphate/Salicin 6-phosphate/6-Phospho-beta-D-glucosyl-(1,4)-D-glucose (relation type not given).
- MJQ72_03155 [crr] is linked to N-Acetylmuramic acid 6-phosphate (relation type not given).
- MJQ72_03155 [crr] is linked to alpha,alpha'-Trehalose 6-phosphate (relation type not given).
- MJQ72_20360 [cmtB]/MJQ72_20350 [mtlA] is linked to D-Mannitol 1-phosphate (relation type not given).
- D-Glucose is linked to MJQ72_03155 [crr] (relation type not given).
- MJQ72_20345 [fruK] is linked to beta-D-Fructose 1,6-bisphosphate (relation type not given).
- N-Acetyl-D-glucosamine is linked to MJQ72_03170 [nagE] (relation type not given).
- Maltose/D-Glucose is linked to MJQ72_03155 [crr] (relation type not given).
- Arbutin/Salicin/Cellobiose is linked to MJQ72_03155 [crr] (relation type not given).
- alpha,alpha-Trehalose is linked to MJQ72_03155 [crr] (relation type not given).
- N-Acetylmuramate is linked to MJQ72_03155 [crr] (relation type not given).
- Mannitol is linked to MJQ72_20360 [cmtB]/MJQ72_20350 [mtlA] (relation type not given).

[Genes]
- ptsP (MJQ72_20375): (GenBank) phosphoenolpyruvate--protein phosphotransferase [K08483; EC 2.7.3.9]
- ptsP (MJQ72_42130): (GenBank) phosphoenolpyruvate--protein phosphotransferase [K08483; EC 2.7.3.9]
- MJQ72_03175: HPr family phosphocarrier protein [K02784]
- MJQ72_20380: HPr family phosphocarrier protein [K02784]
- MJQ72_03155: PTS glucose transporter subunit IIA [K02777; EC 2.7.1.-]
- MJQ72_03170: PTS transporter subunit EIIC [K02804; EC 2.7.1.193]
- MJQ72_20360: PTS sugar transporter subunit IIA [K02798; EC 2.7.1.197]
- MJQ72_20350: PTS mannitol transporter subunit IICB [K02800; EC 2.7.1.197]
- MJQ72_20345: 1-phosphofructokinase family hexose kinase [K00882; EC 2.7.1.56]
